One subsystem of Model Exported from COBRA Toolbox (danielriosgarza/hungerGamesModel), a genome-scale metabolic model of Bacteroides thetaiotaomicron VPI-5482: 8 reactions and 15 genes.

1. 2-dehydro-3-deoxygluconate kinase, EC 2.7.1.45
   ATP(4-) + 2-Dehydro-3-deoxy-D-gluconate <-> H+ + ADP + 2-Dehydro-3-deoxy-D-gluconate 6-phosphate  (cytoplasm)
   Genes: BT_0488

2. 2-deoxy-D-gluconate 3-dehydrogenase, EC 1.1.1.125
   NAD+ + 2-Deoxy-D-gluconate -> H+ + NADH + 3-Dehydro-2-deoxy-D-gluconate  (cytoplasm)
   Genes: BT_3232 or BT_1015

3. 2-deoxy-D-gluconate 3-dehydrogenase, EC 1.1.1.125
   NAD+ + 2-Dehydro-3-deoxy-D-gluconate <-> H+ + NADH + 2,5-Diketo-3-deoxy-D-gluconate  (cytoplasm)
   Genes: BT_3232 or BT_1015

4. 5-keto-4-deoxyuronate isomerase, EC 5.3.1.17
   4-Deoxy-L-threo-5-hexosulose uronate -> 2,5-Diketo-3-deoxy-D-gluconate  (cytoplasm)
   Genes: BT_3231 or BT_4106

5. D-ribulokinase, EC 2.7.1.47
   ATP(4-) + D-Ribulose -> H+ + D-Ribulose 5-phosphate + ADP  (cytoplasm)
   Genes: BT_0350

6. UDPglucoseNAD+ oxidoreductase, EC 1.1.1.22
   H2O + 2 NAD+ + UDPglucose <-> 3 H+ + 2 NADH + UDP-D-glucuronate  (cytoplasm)
   Genes: BT_0379 or BT_0599 or BT_0829 or BT_1341

7. UDP-glucuronate 5'-epimerase, EC 5.1.3.12
   UDP-D-glucuronate <-> UDP-L-iduronate  (cytoplasm)
   Genes: BT_0600 or BT_1342 or BT_0380

8. ATPD-xylulose 5-phosphotransferase, EC 2.7.1.17
   ATP(4-) + D-Xylulose <-> H+ + ADP + D-Xylulose 5-phosphate  (cytoplasm)
   Genes: BT_0792 or BT_4423

Subsystem: Pentose and Glucuronate Interconversions